1262837.0 (lanl/friendlyNets): Exchange and demand reactions
Organism: Clostridium sp. CAG:762
66 reactions.

Boundary reactions, extracellular space, both ways: Pb; Cd2+; H+; Ca2+; Cu2+; L-Arginine; Ornithine; Na+; Hg2+; BIOT; H2O; Mg; fe3; CO2.

Boundary reactions, cytosol, leaves the system: Biomass; glycogen(n-1); S-Adenosyl-4-methylthio-2-oxobutanoate.

Boundary reactions, extracellular space, enters the system: L-Lysine; Gly-Gln; NADP; CMP; Mn2+; Acetoacetate; Ciliatine; gly-pro-L; Spermidine; Folate; L-Histidine; Riboflavin; Chorismate; dATP; L-Tryptophan; AMP; K+; Thiamine phosphate; Gly-Met; Triphosphate; GSH; meso-2,6-Diaminopimelate; TTP; Zn2+; Co2+; Putrescine; CoA; Ala-Leu; BET; GTP; 8-Amino-7-oxononanoate; Heme; L-Tyrosine; Glycogen; Cl-; ala-L-Thr-L; UMP; octadecenoate; Succinate; L-Isoleucine; L-Valine; Fe2+; S-Adenosyl-L-methionine; L-Phenylalanine; 4-Hydroxybenzoate; 1,2-Diacyl-sn-glycerol dioctadecanoyl; Ala-Ala.

Boundary reactions, extracellular space, leaves the system: NH3; 7-8-Diaminononanoate.